Organism: Homo sapiens
Category: Metabolic

Reactions and transport:
1. NADH + Dihydroxyacetone phosphate + Hydrogen Ion => NAD + Glycerol 3-phosphate; catalysed by Glycerol-3-phosphate dehydrogenase [NAD(+)], cytoplasmic (GPD1)
2. Tetradecanoyl-CoA + Glycerol 3-phosphate => Coenzyme A + LPA(14:0/0:0); catalysed by Glycerol-3-phosphate acyltransferase 1, mitochondrial (GPAM)
3. Arachidonyl-CoA + LPA(14:0/0:0) => Coenzyme A + PA(14:0/20:4(5Z,8Z,11Z,14Z)); catalysed by 1-acyl-sn-glycerol-3-phosphate acyltransferase alpha (AGPAT1)
4. PA(14:0/20:4(5Z,8Z,11Z,14Z)) + Water => DG(14:0/20:4(5Z,8Z,11Z,14Z)/0:0) + Phosphate; catalysed by Phosphatidate phosphatase LPIN1 (LPIN1)
5. DG(14:0/20:4(5Z,8Z,11Z,14Z)/0:0) + Stearidonoyl-CoA => Coenzyme A + TG(14:0/20:4(5Z,8Z,11Z,14Z)/18:4(6Z,9Z,12Z,15Z)); catalysed by Diacylglycerol O-acyltransferase 1 (DGAT1)

Linked pathways:
Glycolysis via Dihydroxyacetone phosphate

Proteins:
Glycerol-3-phosphate acyltransferase 1, mitochondrial (GPAM, Q9HCL2); Glycerol-3-phosphate dehydrogenase [NAD(+)], cytoplasmic (GPD1, P21695); 1-acyl-sn-glycerol-3-phosphate acyltransferase alpha (AGPAT1, Q99943); Diacylglycerol O-acyltransferase 1 (DGAT1, O75907); Phosphatidate phosphatase LPIN1 (LPIN1, Q14693)

Metabolites:
Arachidonyl-CoA; Coenzyme A; DG(14:0/20:4(5Z,8Z,11Z,14Z)/0:0); Dihydroxyacetone phosphate; Glycerol 3-phosphate; Hydrogen Ion; LPA(14:0/0:0); NAD; NADH; PA(14:0/20:4(5Z,8Z,11Z,14Z)); Phosphate; Stearidonoyl-CoA; TG(14:0/20:4(5Z,8Z,11Z,14Z)/18:4(6Z,9Z,12Z,15Z)); Tetradecanoyl-CoA; Water

Description:
A triglyceride (TG, triacylglycerol, TAG, or triacylglyceride) is an ester derived from glycerol and three fatty acids. Triglycerides are the main constituents of body fat in humans and other animals, as well as vegetable fat. They are also present in the blood to enable the bidirectional transference of adipose fat and blood glucose from the liver, and are a major component of human skin oils. (Wikipedia) De novo biosynthesis of triglycerides is also known as the phosphatidic acid pathway, and it is mainly associated with the liver and adipose tissue. All membrane-localized enzymes are coloured dark green in the image. First, dihydroxyacetone phosphate (or glycerone phosphate) from glycolysis is used by the cytosolic enzyme glycerol-3-phosphate dehydrogenase [NAD(+)] to synthesize sn-glycerol 3-phosphate. Second, the mitochondrial outer membrane enzyme glycerol-3-phosphate acyltransferase esterifies an acyl-group to the sn-1 position of sn-glycerol 3-phosphate to form 1-acyl-sn-glycerol 3-phosphate (lysophosphatidic acid or LPA). The next three steps are localized to the endoplasmic reticulum membrane. The enzyme 1-acyl-sn-glycerol-3-phosphate acyltransferase converts LPA into phosphatidic acid (1,2-diacyl-sn-glycerol 3-phosphate) by esterifying an acyl-group to the sn-2 position of the glycerol backbone. Next, magnesium-dependent phosphatidate phosphatase catalyzes the conversion of phosphatidic acid into diacylglycerol. Last, the enzyme diacylglycerol O-acyltransferase synthesizes triacylglycerol from diacylglycerol and a fatty acyl-CoA.

References:
PMID 18238778, PMID 21873652, PMID 16214399, PMID 8944226, PMID 24549054, PMID 7772607, PMID 14702039, PMID 17974005

Pathway: De Novo Triacylglycerol Biosynthesis TG(14:0/20:4(5Z,8Z,11Z,14Z)/18:4(6Z,9Z,12Z,15Z)) (SMP0016675, PW017550)